AGORA2 Escherichia coli P0304777 13: Drug metabolism
Organism: Escherichia coli P0304777 13
185 reactions and 4 genes.

1. 1-hydroxy S-ibuprofen beta-glucuronidase
   1-hydroxy S-ibuprofen-glucuronide + H2O => 1-hydroxy S-ibuprofen + D-glucuronate + H+  (cytosol)
   Genes: 1116174.3.1707_56.peg

2. 1-OH-midazolam-glucuronide beta-glucuronidase
   1-OH-midazolam-glucuronide + H2O => 1-OH-midazolam + D-glucuronate  (cytosol)
   Genes: 1116174.3.1707_56.peg

3. 2-hydroxy-atorvastatin-acyl-glucuronide beta-glucuronidase
   2-hydroxy-atorvastatin-acyl-glucuronide + H2O => 2-hydroxy-atorvastatin-acid / ortho-hydroxy-atorvastatin acid + D-glucuronate + H+  (cytosol)
   Genes: 1116174.3.1707_56.peg

4. 2-hydroxy-atorvastatin-lactone-glucuronide beta-glucuronidase
   2-hydroxy-atorvastatin-lactone-glucuronide + H2O => 2-hydroxy-atorvastatin-lactone / ortho-hydroxy-atorvastatin lactone + D-glucuronate  (cytosol)
   Genes: 1116174.3.1707_56.peg

5. 2-hydroxy-S-ibuprofen beta-glucuronidase
   2-hydroxy S-ibuprofen-glucuronide + H2O => 2-hydroxy-S-ibuprofen + D-glucuronate + H+  (cytosol)
   Genes: 1116174.3.1707_56.peg

6. 2-Hydroxy Carbamazepine Glucuronide beta-glucuronidase
   2-Hydroxy Carbamazepine Glucuronide + H2O => 2-Hydroxycarbamazepine + D-glucuronate  (cytosol)
   Genes: 1116174.3.1707_56.peg

7. 2-Hydroxymetronidazole Glucuronide beta-glucuronidase
   2-Hydroxymetronidazole Glucuronide + H2O => 2-Hydroxymetronidazole + D-glucuronate  (cytosol)
   Genes: 1116174.3.1707_56.peg

8. 3-hydroxy S-ibuprofen beta-glucuronidase
   3-hydroxy S-ibuprofen-glucuronide + H2O => 3-hydroxy S-ibuprofen + D-glucuronate + H+  (cytosol)
   Genes: 1116174.3.1707_56.peg

9. 3-Hydroxy Carbamazepine Glucuronide beta-glucuronidase
   3-Hydroxy Carbamazepine Glucuronide + H2O => 3-Hydroxycarbamazepine + D-glucuronate  (cytosol)
   Genes: 1116174.3.1707_56.peg

10. 3-Hydroxydesloratadine Glucuronide beta-glucuronidase
   3-Hydroxydesloratadine Glucuronide + H2O => 3-Hydroxydesloratadine + D-glucuronate  (cytosol)
   Genes: 1116174.3.1707_56.peg

11. 3-Hydroxy N-Desethylamiodarone Glucuronide (3-Hydroxy_MDEA_Glc) (M15) beta-glucuronidase
   3-Hydroxy N-Desethylamiodarone Glucuronide (3-Hydroxy_MDEA_Glc) (M15) + H2O => 3-Hydroxy N-Desethylamiodarone (3-Hydroxy_MDEA) (M8) + D-glucuronate  (cytosol)
   Genes: 1116174.3.1707_56.peg

12. 3-Hydroxymorphinan O-Glucuronide beta-glucuronidase
   3-Hydroxymorphinan O-Glucuronide + H2O => 3-Hydroxymorphinan + D-glucuronate  (cytosol)
   Genes: 1116174.3.1707_56.peg

13. 4-Dehydroxytempol 1-O-Glucuronide beta-glucuronidase
   4-Dehydroxytempol 1-O-Glucuronide + H2O => 4-Dehydroxytempol + D-glucuronate + H+  (cytosol)
   Genes: 1116174.3.1707_56.peg

14. 4-OH-midazolam-glucuronide beta-glucuronidase
   4-OH-midazolam-glucuronide + H2O => 4-OH-midazolam + D-glucuronate  (cytosol)
   Genes: 1116174.3.1707_56.peg

15. 4-Hydroxydiclofenac Glucuronide beta-glucuronidase
   4-Hydroxydiclofenac Glucuronide + H2O => 4-Hydroxydiclofenac + D-glucuronate + H+  (cytosol)
   Genes: 1116174.3.1707_56.peg

16. 4-Hydroxybenzyl Ketoprofen Glucuronide beta-glucuronidase
   4-Hydroxybenzyl Ketoprofen Glucuronide + H2O => 4-Hydroxybenzyl Ketoprofen + D-glucuronate + H+  (cytosol)
   Genes: 1116174.3.1707_56.peg

17. 4-Hydroxy Levamisole Glucuronide beta-glucuronidase
   4-Hydroxy Levamisole Glucuronide + H2O => 4-Hydroxy Levamisole (M1) + D-glucuronate  (cytosol)
   Genes: 1116174.3.1707_56.peg

18. 4-Hydroxymethamphetamine Glucuronide beta-glucuronidase
   4-Hydroxymethamphetamine Glucuronide + H2O => 4-Hydroxymethamphetamine + D-glucuronate + H+  (cytosol)
   Genes: 1116174.3.1707_56.peg

19. 4-Hydroxypropranolol Glucuronide beta-glucuronidase
   4-Hydroxypropranolol Glucuronide + H2O => 4-Hydroxypropanolol + D-glucuronate  (cytosol)
   Genes: 1116174.3.1707_56.peg

20. 4-Hydroxy Triazolam Glucuronide beta-glucuronidase
   4-Hydroxy Triazolam Glucuronide + H2O => 4-Hydroxytriazolam + D-glucuronate  (cytosol)
   Genes: 1116174.3.1707_56.peg

21. 4-Hydroxyvoriconazole Glucuronide beta-glucuronidase
   4-Hydroxyvoriconazole Glucuronide + H2O => 4-Hydroxyvoriconazole + D-glucuronate + H+  (cytosol)
   Genes: 1116174.3.1707_56.peg

22. Dihydrouracil Dehydrogenase (NADP) (5,6-dihydro-fluorouracil)
   5,6-Dihydro-5-fluorouracil + NADP+ <=> 5-Fluorouracil + H+ + NADPH  (cytosol)
   Genes: 1116174.3.2312_36.peg

23. 5-hydroxy-fluvastatin-glucuronide beta-glucuronidase
   5-hydroxy-fluvastatin-glucuronide + H2O => 5-hydroxy-fluvastatin + D-glucuronate  (cytosol)
   Genes: 1116174.3.1707_56.peg

24. 5-Hydroxy-Sulfapyridine-O-Glucuronide beta-glucuronidase
   5-Hydroxy-Sulfapyridine-O-Glucuronide + H2O => 5-Hydroxy-Sulfapyridine + D-glucuronate + H+  (cytosol)
   Genes: 1116174.3.1707_56.peg

25. 6-beta-OH-gliclazide-glucuronide beta-glucuronidase
   6-beta-OH-gliclazide-glucuronide + H2O => 6-beta-OH-gliclazide + D-glucuronate  (cytosol)
   Genes: 1116174.3.1707_56.peg

26. 6-hydroxy-fluvastatin-glucuronide beta-glucuronidase
   6-hydroxy-fluvastatin-glucuronide + H2O => 6-hydroxy-fluvastatin + D-glucuronate  (cytosol)
   Genes: 1116174.3.1707_56.peg

27. 7-beta-OH-gliclazide beta-glucuronidase
   7-beta-OH-gliclazide-glucuronide + H2O => 7-beta-OH-gliclazide + D-glucuronate  (cytosol)
   Genes: 1116174.3.1707_56.peg

28. 7-hydroxy-Efavirenz Glucuronide beta-glucuronidase
   7-hydroxy-Efavirenz Glucuronide + H2O => 7-hydroxy-Efavirenz + D-glucuronate + H+  (cytosol)
   Genes: 1116174.3.1707_56.peg

29. 8 14-Dihydroxyefavirenz Glucuronide beta-glucuronidase
   8,14-Dihydroxyefavirenz Glucuronide + H2O => 8,14-Dihydroxyefavirenz + D-glucuronate + H+  (cytosol)
   Genes: 1116174.3.1707_56.peg

30. 8-hydroxy-Efavirenz Glucuronide beta-glucuronidase
   8-hydroxy-Efavirenz Glucuronide + H2O => 8-hydroxy-Efavirenz + D-glucuronate + H+  (cytosol)
   Genes: 1116174.3.1707_56.peg

31. 5-aminosalicylic acid acetylation
   5-Aminosalicylic Acid (Mesalamine) + Acetyl-CoA => N-Acetyl-5-Aminosalicylic Acid + CoA  (cytosol)
   Genes: 1116174.3.2060_48.peg

32. Acetaminophen glucuronide beta-glucuronidase
   Acetaminophen glucuronide + H2O => acetaminophen/ paracetamol + D-glucuronate  (cytosol)
   Genes: 1116174.3.1707_56.peg

33. Acetaminophen Glucuronide beta-glucuronidase
   Acetaminophen Glucuronide + H2O => acetaminophen/ paracetamol + D-glucuronate  (cytosol)
   Genes: 1116174.3.1707_56.peg

34. Acetyl 4-Aminobenzoylglycine Glucuronide beta-glucuronidase
   Acetyl 4-Aminobenzoylglycine Glucuronide + H2O => Acetyl 4-Aminobenzoylglycine + D-glucuronate  (cytosol)
   Genes: 1116174.3.1707_56.peg

35. Glycerone Phosphate Phosphohydrolase (Fostamatinib), periplasmatic
   O2 [periplasm] + R788 (Fostamatinib) [periplasm] => CO2 [periplasm] + H+ [cytosol] + phosphate [cytosol] + R406 [periplasm]

36. 4-Hydroxyalprazolam Glucuronide beta-glucuronidase
   4-Hydroxyalprazolam Glucuronide + H2O => 4-Hydroxyalprazolam + D-glucuronate  (cytosol)
   Genes: 1116174.3.1707_56.peg

37. Alpha-Hydroxyalprazolam Glucuronide beta-glucuronidase
   Alpha-Hydroxyalprazolam Glucuronide + H2O => Alpha-Hydroxyalprazolam + D-glucuronate  (cytosol)
   Genes: 1116174.3.1707_56.peg

38. Desmethylalfentanil Glucuronide (AM14 Glucuronide) beta-glucuronidase
   Desmethylalfentanil Glucuronide (AM14 Glucuronide) + H2O => Desmethylalfentanil (AM14) + D-glucuronate + H+  (cytosol)
   Genes: 1116174.3.1707_56.peg

39. AM1c-glucuronide (cyclosporine) beta-glucuronidase
   AM1c-glucuronide (cyclosporine) + H2O => AM1c (cyclosporine) + D-glucuronate  (cytosol)
   Genes: 1116174.3.1707_56.peg

40. N-(4-Hydroxyphenyl)Propanamide Glucuronide (AM5 Glucuronide) beta-glucuronidase
   N-(4-Hydroxyphenyl)Propanamide Glucuronide (AM5 Glucuronide) + H2O => N-(4-Hydroxyphenyl)Propanamide (AM5) + D-glucuronate + H+  (cytosol)
   Genes: 1116174.3.1707_56.peg

41. Desmethylnoralfentanil Glucuronide (AM6 Glucuronide) beta-glucuronidase
   Desmethylnoralfentanil Glucuronide (AM6 Glucuronide) + H2O => Desmethylnoralfentanil (AM6) + D-glucuronate + H+  (cytosol)
   Genes: 1116174.3.1707_56.peg

42. Carboxylamiodarone Glucuronide (M19) beta-glucuronidase
   Carboxylamiodarone Glucuronide (M19) + H2O => Carboxylamiodarone (M12) + D-glucuronate + H+  (cytosol)
   Genes: 1116174.3.1707_56.peg

43. Amiodarone Glucuronide (M16) beta-glucuronidase
   Amiodarone Glucuronide (M16) + H2O => Amiodarone + D-glucuronate + H+  (cytosol)
   Genes: 1116174.3.1707_56.peg

44. Amantadine M6 Glucuronide beta-glucuronidase
   Amantadine M6 Glucuronide + H2O => Oxidation Product Of M3 M6 + D-glucuronate  (cytosol)
   Genes: 1116174.3.1707_56.peg

45. 4-Aminobenzoylglycine Glucuronide beta-glucuronidase
   4-Aminobenzoylglycine Glucuronide + H2O => 4-Aminobenzoylglycine + D-glucuronate  (cytosol)
   Genes: 1116174.3.1707_56.peg

46. atorvastatin-acyl-glucuronide / G2 beta-glucuronidase
   atorvastatin-acyl-glucuronide / G2 => atorvastatin-lactone + D-glucuronate  (cytosol)
   Genes: 1116174.3.1707_56.peg

47. atorvastatin-ether-glucuronide -G1 beta-glucuronidase
   atorvastatin-ether-glucuronide -G1 + 2 H2O => atorvastatin-acid + 2 D-glucuronate  (cytosol)
   Genes: 1116174.3.1707_56.peg

48. atorvastatin-lactone-ether-glucuronide / G3 beta-glucuronidase
   atorvastatin-lactone-ether-glucuronide / G3 + H2O => atorvastatin-lactone + D-glucuronate  (cytosol)
   Genes: 1116174.3.1707_56.peg

49. Bis-(P-Hydroxy-Phenyl)-Pyridyl-2-Methane Glucuronide beta-glucuronidase
   Bis-(P-Hydroxy-Phenyl)-Pyridyl-2-Methane Glucuronide + H2O => (Bis-(P-Hydroxyphenyl)-Pyridyl-2-Methane + D-glucuronate + H+  (cytosol)
   Genes: 1116174.3.1707_56.peg

50. BILR M10 beta-glucuronidase
   BILR M10 + H2O => BILR 355 + D-glucuronate + H+  (cytosol)
   Genes: 1116174.3.1707_56.peg

51. BILR M12 beta-glucuronidase
   BILR M12 + H2O => BILR M7 + D-glucuronate + H+  (cytosol)
   Genes: 1116174.3.1707_56.peg

52. BILR M15 beta-glucuronidase
   BILR M15 + H2O => BILR M14 + D-glucuronate + H+  (cytosol)
   Genes: 1116174.3.1707_56.peg

53. BILR M16 beta-glucuronidase
   BILR M16 + H2O => BILR 355 + D-glucuronate + H+  (cytosol)
   Genes: 1116174.3.1707_56.peg

54. Bosentan Glucuronide beta-glucuronidase
   Bosentan Glucuronide + H2O => Bosentan + D-glucuronate + H+  (cytosol)
   Genes: 1116174.3.1707_56.peg

55. Benzoic Acid Glucuronide beta-glucuronidase
   Benzoic Acid Glucuronide + H2O => benzoate + D-glucuronate + H+  (cytosol)
   Genes: 1116174.3.1707_56.peg

56. Chloramphenicol Microbiota nitroreduction, periplasmatic
   Chloramphenicol [periplasm] + H+ [cytosol] + NADPH [cytosol] <=> H2O [cytosol] + NADP+ [cytosol] + Nitrosochloramphenicol [periplasm]

57. S-carboxy ibuprofen beta-glucuronidase
   S-carboxy ibuprofen glucuronide + H2O => S-carboxy ibuprofen + D-glucuronate + H+  (cytosol)
   Genes: 1116174.3.1707_56.peg

58. Carbamazepine Glucuronide beta-glucuronidase
   Carbamazepine Glucuronide + H2O => Carbamazepine + D-glucuronate  (cytosol)
   Genes: 1116174.3.1707_56.peg

59. Cytochrome Cbb3 oxidase (Ubiquinol), periplasmatic
   4 H+ [cytosol] + 0.5 O2 [cytosol] + Ubiquinol-8 [cytosol] => H2O [cytosol] + 4 H+ [periplasm] + Ubiquinone-8 [cytosol]

60. CD6168 Glucuronide beta-glucuronidase
   CD6168 Glucuronide + H2O => CD6168 + D-glucuronate + 2 H+  (cytosol)
   Genes: 1116174.3.1707_56.peg

61. Chloramphenicol 3-Glucuronide beta-glucuronidase
   Chloramphenicol 3-Glucuronide + H2O => Chloramphenicol + D-glucuronate  (cytosol)
   Genes: 1116174.3.1707_56.peg

62. Carboxycelecoxib Glucuronide beta-glucuronidase
   Carboxycelecoxib Glucuronide + H2O => Carboxycelecoxib + D-glucuronate + H+  (cytosol)
   Genes: 1116174.3.1707_56.peg

63. Celecoxib Glucuronide beta-glucuronidase
   Celecoxib Glucuronide + H2O => Celecoxib + D-glucuronate  (cytosol)
   Genes: 1116174.3.1707_56.peg

64. Clopidogrel Acyl-Beta-D-Glucuronide beta-glucuronidase
   Clopidogrel Acyl-Beta-D-Glucuronide + H2O => Clopidogrel Carboxylic Acid + D-glucuronate  (cytosol)
   Genes: 1116174.3.1707_56.peg

65. cerivastatin-M1-glucuronide beta-glucuronidase
   cerivastatin-M1-glucuronide + H2O => cerivastatin-M1 + D-glucuronate  (cytosol)
   Genes: 1116174.3.1707_56.peg

66. cerivastatin-M23-glucuronide beta-glucuronidase
   cerivastatin-M23-glucuronide + H2O => cerivastatin-M23 + D-glucuronate  (cytosol)
   Genes: 1116174.3.1707_56.peg

67. Clonazepam Microbiota nitroreduction, periplasmatic
   Clonazepam [periplasm] + 3 H+ [cytosol] + 3 NADPH [cytosol] <=> 7-Aminoclonazepam [periplasm] + 2 H2O [cytosol] + 3 NADP+ [cytosol]

68. Deaminated Amiodarone Glucuronide (M14) beta-glucuronidase
   Deaminated Amiodarone Glucuronide (M14) + H2O => Deaminated Amiodarone (M5) + D-glucuronate  (cytosol)
   Genes: 1116174.3.1707_56.peg

69. Diclofenac Acyl Glucuronide beta-glucuronidase
   Diclofenac Acyl Glucuronide + H2O => Diclofenac + D-glucuronate + H+  (cytosol)
   Genes: 1116174.3.1707_56.peg

70. Di-N-Desethylamiodarone Glucuronide Conjugate (DDEA_Glc) beta-glucuronidase
   Di-N-Desethylamiodarone Glucuronide Conjugate (DDEA_Glc) + H2O => Di-N-Desethylamiodarone (DDEA) + D-glucuronate  (cytosol)
   Genes: 1116174.3.1707_56.peg

71. Desmethylastemozole Glucuronide beta-glucuronidase
   Desmethylastemozole Glucuronide + H2O => Desmethylastemizole + D-glucuronate  (cytosol)
   Genes: 1116174.3.1707_56.peg

72. Digoxin 16-Glucuronide beta-glucuronidase
   Digoxin 16-Glucuronide + H2O => Digoxin + D-glucuronate + H+  (cytosol)
   Genes: 1116174.3.1707_56.peg

73. Deleobuvir Glucuronide beta-glucuronidase
   Deleobuvir Glucuronide + H2O => Deleobuvir + D-glucuronate + 2 H+  (cytosol)
   Genes: 1116174.3.1707_56.peg

74. Donepezil Metabolite M11 beta-glucuronidase
   Donepezil Metabolite M11 + H2O => 6-O-Desmethyldonepezil + D-glucuronate  (cytosol)
   Genes: 1116174.3.1707_56.peg

75. Donepezil Metabolite M12 beta-glucuronidase
   Donepezil Metabolite M12 + H2O => 5-O-Desmethyl Donepezil + D-glucuronate  (cytosol)
   Genes: 1116174.3.1707_56.peg

76. Donepezil Metabolite M13 beta-glucuronidase
   Donepezil Metabolite M13 + H2O => Donepezil Metabolite M9 + D-glucuronate  (cytosol)
   Genes: 1116174.3.1707_56.peg

77. Donepezil Metabolite M14 beta-glucuronidase
   Donepezil Metabolite M14 + H2O => Donepezil Metabolite M9 + D-glucuronate  (cytosol)
   Genes: 1116174.3.1707_56.peg

78. Etravarine Dihydroxylated Glucuronide beta-glucuronidase
   Etravarine Dihydroxylated Glucuronide + H2O => Etravarine Dihydroxylated (M4, M5, M6) + D-glucuronate + H+  (cytosol)
   Genes: 1116174.3.1707_56.peg

79. Dihydroxyvoriconazole Glucuronide beta-glucuronidase
   Dihydroxyvoriconazole Glucuronide + H2O => Dihydroxyvoriconazole + D-glucuronate + H+  (cytosol)
   Genes: 1116174.3.1707_56.peg

80. Dextrorphan O-Glucuronide beta-glucuronidase
   Dextrorphan O-Glucuronide + H2O => Dextrorphan + D-glucuronate + H+  (cytosol)
   Genes: 1116174.3.1707_56.peg

81. Efavirenz Glucuronide beta-glucuronidase
   Efavirenz Glucuronide + H2O => Efavirenz + D-glucuronate + H+  (cytosol)
   Genes: 1116174.3.1707_56.peg

82. Eltrombopag Glucuronide (M2) beta-glucuronidase
   Eltrombopag Glucuronide (M2) + H2O => Eltrombopag + D-glucuronate + H+  (cytosol)
   Genes: 1116174.3.1707_56.peg

83. Eltrombopag M4 (Glucuronide Conjugate) beta-glucuronidase
   Eltrombopag M4 (Glucuronide Conjugate) + H2O => D-glucuronate + H+ + Sb_Y (Intermediate Of M4)  (cytosol)
   Genes: 1116174.3.1707_56.peg

84. Estradiol-17-glucuronide beta-glucuronidase
   17beta-estradiol 3-glucosiduronic acid + H2O => Estradiol c + D-glucuronate + H+  (cytosol)
   Genes: 1116174.3.1707_56.peg

85. Estriol-16-glucuronide beta-glucuronidase
   16-Glucuronide-estriol + H2O => Estriol c + D-glucuronate + H+  (cytosol)
   Genes: 1116174.3.1707_56.peg

86. Estrone-3-glucuronide beta-glucuronidase
   estrone 3-glucosiduronic acid + H2O => Estrone cytosol + D-glucuronate + H+  (cytosol)
   Genes: 1116174.3.1707_56.peg

87. Ezetimibe Glucuronide beta-glucuronidase
   Ezetimibe Glucuronide + H2O => Ezetimibe + D-glucuronate  (cytosol)
   Genes: 1116174.3.1707_56.peg

88. Cytosine Deaminase (5-Fluorocytosine)
   5-Fluorocytosine + H2O + H+ => 5-Fluorouracil + Ammonium  (cytosol)
   Genes: 1116174.3.351.peg

89. Cytosine Deaminase (5-Fluorocytosine), periplasmatic
   5-Fluorocytosine + H2O + H+ => 5-Fluorouracil + Ammonium  (periplasm)

90. fluvstatin-glucuronide beta-glucuronidase
   fluvstatin-glucuronide + H2O => fluvastatin + D-glucuronate  (cytosol)
   Genes: 1116174.3.1707_56.peg

91. des-isopropyl-dihydro-fluvastatin-tetranor-glucuronide beta-glucuronidase
   des-isopropyl-dihydro-fluvastatin-tetranor-glucuronide + H2O => des-isopropyl-dihydro-fluvastatin-tetranor + D-glucuronate  (cytosol)
   Genes: 1116174.3.1707_56.peg

92. Galantamine Glucuronide beta-glucuronidase
   Galantamine Glucuronide + H2O => D-glucuronate + Galantamine  (cytosol)
   Genes: 1116174.3.1707_56.peg

93. Gemfibrozil 1-O-Beta-Glucuronide beta-glucuronidase
   Gemfibrozil 1-O-Beta-Glucuronide + H2O => D-glucuronate + Gemfibrozil + H+  (cytosol)
   Genes: 1116174.3.1707_56.peg

94. M3 Glucuronide beta-glucuronidase
   M3 Glucuronide + H2O => D-glucuronate + Gemfibrozil M3 (Benzoic Acid Metabolite) + H+  (cytosol)
   Genes: 1116174.3.1707_56.peg

95. M2 Glucuronide beta-glucuronidase
   M2 Glucuronide + H2O => D-glucuronate + Gemfibrozil M2 (Benzyl Alcohol Metabolite) + H+  (cytosol)
   Genes: 1116174.3.1707_56.peg

96. M1 Glucuronide beta-glucuronidase
   M1 Glucuronide + H2O => D-glucuronate + Gemfibrozil M1 (4-Ring Hydroxylated Metabolite) + H+  (cytosol)
   Genes: 1116174.3.1707_56.peg

97. glucuronide-thiomethyl-acetaminophen conjugate beta-glucuronidase
   glucuronide-thiomethyl-acetaminophen conjugate + H2O => D-glucuronate + thiomethyl-conjugate-acetaminophen  (cytosol)
   Genes: 1116174.3.1707_56.peg

98. H+/K+ Gastric/Non-Gastric P-ATPase And ABC ATPase, periplasmatic, EC 3.6.3.10, 3.6.3.12
   ATP [cytosol] + H2O [cytosol] + potassium [periplasm] => ADP [cytosol] + H+ [periplasm] + potassium [cytosol] + phosphate [cytosol]

99. Hesperetin 3 7-Diglucuronide beta-glucuronidase
   H2O + Hesperetin 3,7-Diglucuronide => D-glucuronate + Hesperetin 7-O-Glucuronide (Aglycone Of Hesperidin)  (cytosol)
   Genes: 1116174.3.1707_56.peg

100. Hesperetin 7-O-Glucuronide (Aglycone Of Hesperidin) beta-glucuronidase
   H2O + Hesperetin 7-O-Glucuronide (Aglycone Of Hesperidin) => D-glucuronate + Hesperetin  (cytosol)
   Genes: 1116174.3.1707_56.peg

101. Hesperetin 3 7-Diglucuronide beta-glucuronidase
   H2O + Hesperetin 3,7-Diglucuronide => D-glucuronate + Hesperetin 3-O-Glucuronide (Aglycone Of Hesperidin)  (cytosol)
   Genes: 1116174.3.1707_56.peg

102. Hesperetin 3-O-Glucuronide (Aglycone Of Hesperidin) beta-glucuronidase
   H2O + Hesperetin 3-O-Glucuronide (Aglycone Of Hesperidin) => D-glucuronate + Hesperetin  (cytosol)
   Genes: 1116174.3.1707_56.peg

103. Hesperetin 3-O-Glucuronide 7-Sulfate beta-glucuronidase
   H2O + Hesperetin 3-O-Glucuronide 7-Sulfate => D-glucuronate + H+ + Hesperetin 7-O-Sulfate  (cytosol)
   Genes: 1116174.3.1707_56.peg

104. Hesperetin 7-O-Glucuronide 3-Sulfate beta-glucuronidase
   H2O + Hesperetin 7-O-Glucuronide 3-Sulfate => D-glucuronate + H+ + Hesperetin 3-O-Sulfate  (cytosol)
   Genes: 1116174.3.1707_56.peg

105. ibuprofen acyl glucuronide beta-glucuronidase
   H2O + ibuprofen acyl glucuronide => D-glucuronate + H+ + ibuprofen-S  (cytosol)
   Genes: 1116174.3.1707_56.peg

106. Indomethacin Glucuronide beta-glucuronidase
   H2O + Indomethacin Glucuronide => D-glucuronate + H+ + Indomethacin  (cytosol)
   Genes: 1116174.3.1707_56.peg

107. Indanyl Glucuronide M1 beta-glucuronidase
   H2O + Indanyl Glucuronide M1 => D-glucuronate + H+ + Indinavir  (cytosol)
   Genes: 1116174.3.1707_56.peg

108. 5-aminosalicylic acid acetylation
   Acetyl-CoA + Isoniazid <=> N-Acetylisoniazid + CoA  (cytosol)
   Genes: 1116174.3.2060_48.peg

109. Isosorbide 5-Mononitrate 2-Beta-D-Glucuronide beta-glucuronidase
   H2O + Isosorbide 5-Mononitrate 2-Beta-D-Glucuronide => D-glucuronate + Isosorbide 5-Mononitrate  (cytosol)
   Genes: 1116174.3.1707_56.peg

110. Ketoprofen Glucuronide beta-glucuronidase
   H2O + Ketoprofen Glucuronide => D-glucuronate + H+ + Ketoprofen (2-(3-Benzoylphenyl)Propionic Acid)  (cytosol)
   Genes: 1116174.3.1707_56.peg

111. Losartan-N1-glucuronide beta-glucuronidase
   H2O + Losartan-N1-glucuronide => D-glucuronate + H+ + Losartan  (cytosol)
   Genes: 1116174.3.1707_56.peg

112. Losartan-M4 (glucuronide derivative) beta-glucuronidase
   H2O + Losartan-M4 (glucuronide derivative) => D-glucuronate + H+ + Losartan-E3174/ losartan-M6  (cytosol)
   Genes: 1116174.3.1707_56.peg

113. Losartan-N2-glucuronide / Losartan-M7 beta-glucuronidase
   H2O + Losartan-N2-glucuronide / Losartan-M7 => D-glucuronate + H+ + Losartan  (cytosol)
   Genes: 1116174.3.1707_56.peg

114. Midazolam-glucuronide beta-glucuronidase
   H2O + Midazolam-Glucuronide => D-glucuronate + H+ + Midazolam  (cytosol)
   Genes: 1116174.3.1707_56.peg

115. Midazolam Glucuronide beta-glucuronidase
   H2O + Midazolam Glucuronide => D-glucuronate + Midazolam  (cytosol)
   Genes: 1116174.3.1707_56.peg

116. Misonidazole Glucuronide beta-glucuronidase
   H2O + Misonidazole Glucuronide => D-glucuronate + Misonidazole  (cytosol)
   Genes: 1116174.3.1707_56.peg

117. Morphine 3-Glucuronide beta-glucuronidase
   H2O + Morphine 3-Glucuronide => D-glucuronate + H+ + Morphine  (cytosol)
   Genes: 1116174.3.1707_56.peg

118. Morphine 6-Glucuronide beta-glucuronidase
   H2O + Morphine 6-Glucuronide => D-glucuronate + H+ + Morphine  (cytosol)
   Genes: 1116174.3.1707_56.peg

119. Metronidazole Beta-D-Glucuronide beta-glucuronidase
   H2O + Metronidazole Beta-D-Glucuronide => D-glucuronate + Metronidazole  (cytosol)
   Genes: 1116174.3.1707_56.peg

120. Nisoldipine (M5) Glucuronide beta-glucuronidase
   H2O + Nisoldipine (M5) Glucuronide => D-glucuronate + H+ + Nisoldipine (M5)  (cytosol)
   Genes: 1116174.3.1707_56.peg

121. Norverapamil Glucuronide beta-glucuronidase
   H2O + H+ + Norverapamil Glucuronide => D-glucuronate + Norverapamil  (cytosol)
   Genes: 1116174.3.1707_56.peg

122. beta-glucuronidase reaction product export Norverapamil, periplasmatic
   Norverapamil [cytosol] => Norverapamil [periplasm]

123. Nitrazepam Microbiota nitroreduction, periplasmatic
   3 H+ [periplasm] + 3 NADPH [cytosol] + Nitrazepam, Benzalin, Neozepam [periplasm] <=> 7-Amino Nitrozepam [periplasm] + 2 H2O [periplasm] + 3 NADP+ [cytosol]

124. N-Hydroxylated Phenacetin Glucuronide beta-glucuronidase
   N-Hydroxylated Phenacetin Glucuronide + H2O => N-Hydroxylated Phenacetin + D-glucuronate  (cytosol)
   Genes: 1116174.3.1707_56.peg

125. O-Desmethylepigalantamine Glucuronide beta-glucuronidase
   H2O + O-Desmethylepigalantamine Glucuronide => D-glucuronate + O-Desmethylepigalantamine  (cytosol)
   Genes: 1116174.3.1707_56.peg

126. O-Desmethylgalantamine Glucuronide beta-glucuronidase
   H2O + O-Desmethylgalantamine Glucuronide => D-glucuronate + O-Desmethylgalantamine  (cytosol)
   Genes: 1116174.3.1707_56.peg

127. Etravarine Monohydroxylated Glucuronide (M7) beta-glucuronidase
   H2O + Etravarine Monohydroxylated Glucuronide (M7) => D-glucuronate + H+ + Etravarine Monohydroxylated (M1, M2, M3)  (cytosol)
   Genes: 1116174.3.1707_56.peg

128. Phenobarbital O-Glucuronide beta-glucuronidase
   H2O + Phenobarbital O-Glucuronide => D-glucuronate + P-Hydroxyphenobarbital  (cytosol)
   Genes: 1116174.3.1707_56.peg

129. 3-(3-Hydroxyphenyl)Propionate Glucuronide beta-glucuronidase
   H2O + 3-(3-Hydroxyphenyl)Propionate Glucuronide => D-glucuronate + p-hydroxyphenylpropionic acid  (cytosol)
   Genes: 1116174.3.1707_56.peg

130. Phenacetin Glucuronide beta-glucuronidase
   H2O + Phenacetin Glucuronide => N-Hydroxylated Phenacetin + D-glucuronate  (cytosol)
   Genes: 1116174.3.1707_56.peg

131. Probenecid Acyl Beta-D-Glucuronide beta-glucuronidase
   H2O + Probenecid Acyl Beta-D-Glucuronide => D-glucuronate + H+ + Probenecid  (cytosol)
   Genes: 1116174.3.1707_56.peg

132. Prontosil Glucuronide beta-glucuronidase
   H2O + Prontosil Glucuronide => D-glucuronate + Prontosil  (cytosol)
   Genes: 1116174.3.1707_56.peg

133. Propranolol Glucuronide beta-glucuronidase
   H2O + Propranolol Glucuronide => D-glucuronate + Propranolol  (cytosol)
   Genes: 1116174.3.1707_56.peg

134. Paroxetine Mii Glucuronide beta-glucuronidase
   H2O + Paroxetine Mii Glucuronide => D-glucuronate + H+ + Paroxetine Mii  (cytosol)
   Genes: 1116174.3.1707_56.peg

135. Paroxetine Mi Glucuronide beta-glucuronidase
   H2O + Paroxetine Mi Glucuronide => D-glucuronate + H+ + Paroxetine Mi  (cytosol)
   Genes: 1116174.3.1707_56.peg

136. pitavastatin-glucuronide beta-glucuronidase
   2 H2O + pitavastatin-glucuronide => 2 D-glucuronate + 2 H+ + pitavastatin  (cytosol)
   Genes: 1116174.3.1707_56.peg

137. pravastatin glucuronide beta-glucuronidase
   H2O + pravastatin glucuronide => D-glucuronate + pravastatin  (cytosol)
   Genes: 1116174.3.1707_56.peg

138. Lactam N-Glucuronide Of R406 beta-glucuronidase
   H2O + Lactam N-Glucuronide Of R406 => D-glucuronate + H+ + R406  (cytosol)
   Genes: 1116174.3.1707_56.peg

139. Glucuronide R529 beta-glucuronidase
   H2O + Glucuronide R529 => D-glucuronate + H+ + R529  (cytosol)
   Genes: 1116174.3.1707_56.peg

140. Regorafenib-glucuronide beta-glucuronidase
   H2O + regorafenib-N-ß-glucuronide => D-glucuronate + H+ + Regorafenib  (cytosol)
   Genes: 1116174.3.1707_56.peg

141. Repaglinide Acyl-Beta-D-Glucuronide beta-glucuronidase
   H2O + Repaglinide Acyl-Beta-D-Glucuronide => D-glucuronate + H+ + Repaglinide  (cytosol)
   Genes: 1116174.3.1707_56.peg

142. SKF 104557 Carbamyl Glucuronide beta-glucuronidase
   H2O + SKF 104557 Carbamyl Glucuronide => CO2 + D-glucuronate + H+ + SKF 104557 (N-Despropyl Ropinirole)  (cytosol)
   Genes: 1116174.3.1707_56.peg

143. SKF 96990 Glucuronide beta-glucuronidase
   H2O + SKF 96990 Glucuronide => D-glucuronate + SKF 96990  (cytosol)
   Genes: 1116174.3.1707_56.peg

144. SKF 89124 Glucuronide beta-glucuronidase
   H2O + SKF 89124 Glucuronide => D-glucuronate + Hydroxy Ropinirole  (cytosol)
   Genes: 1116174.3.1707_56.peg

145. rosuvastatin-glucuronide beta-glucuronidase
   2 H2O + rosuvastatin-glucuronide => 2 D-glucuronate + 2 H+ + rosuvastatin  (cytosol)
   Genes: 1116174.3.1707_56.peg

146. R-6-Hydroxywarfarin Glucuronate beta-glucuronidase
   R-6-Hydroxywarfarin Glucuronate + H2O => R-6-Hydroxywarfarin + D-glucuronate + 2 H+  (cytosol)
   Genes: 1116174.3.1707_56.peg

147. R-7-Hydroxy Warfarin Glucuronate beta-glucuronidase
   R-7-Hydroxy Warfarin Glucuronate + H2O => R-7-Hydroxywarfarin + D-glucuronate + 2 H+  (cytosol)
   Genes: 1116174.3.1707_56.peg

148. R-8-Hydroxywarfarin Glucuronate beta-glucuronidase
   R-8-Hydroxywarfarin Glucuronate + H2O => R-8-Hydroxywarfarin + D-glucuronate + 2 H+  (cytosol)
   Genes: 1116174.3.1707_56.peg

149. SCH 488128 beta-glucuronidase
   H2O + SCH 488128 => Ezetimibe + D-glucuronate  (cytosol)
   Genes: 1116174.3.1707_56.peg

150. SCH 57871 Glucuronide beta-glucuronidase
   H2O + SCH 57871 Glucuronide => D-glucuronate + SCH 57871  (cytosol)
   Genes: 1116174.3.1707_56.peg

151. Selenate reductase (2-demethylmenaquinone), periplasmatic
   2-Demethylmenaquinol 8 [cytosol] + selenate [periplasm] => 2-Demethylmenaquinone 8 [cytosol] + H2O [periplasm] + selenite [periplasm]

152. Selenate reductase (Menaquinol), periplasmatic
   Menaquinol 8 [cytosol] + selenate [periplasm] => H2O [periplasm] + Menaquinone 8 [cytosol] + selenite [periplasm]

153. Nw 1689 Acyl Glucuronide beta-glucuronidase
   H2O + Nw 1689 Acyl Glucuronide => D-glucuronate + H+ + Nw 1689 (N-Dealkylated Safinamide)  (cytosol)
   Genes: 1116174.3.1707_56.peg

154. Sulfathiazole Glucuronide beta-glucuronidase
   H2O + Sulfathiazole Glucuronide => D-glucuronate + Sulfathiazole  (cytosol)
   Genes: 1116174.3.1707_56.peg

155. simvastatin-acyl-glucuronide beta-glucuronidase
   H2O + simvastatin-acyl-glucuronide => D-glucuronate + H+ + simvastatin dihydroxy acid form  (cytosol)
   Genes: 1116174.3.1707_56.peg

156. 2-Sulfamoylacetylphenol Glucuronide beta-glucuronidase
   H2O + 2-Sulfamoylacetylphenol Glucuronide => D-glucuronate + H+ + 2-Sulfamoylacetylphenol  (cytosol)
   Genes: 1116174.3.1707_56.peg

157. SN38 glucuronide beta-glucuronidase
   H2O + SN38 glucuronide => D-glucuronate + H+ + SN-38  (cytosol)
   Genes: 1116174.3.1707_56.peg

158. Sulfinpyrazone Glucuronide beta-glucuronidase
   H2O + Sulfinpyrazone Glucuronide => D-glucuronate + Sulfinpyrazone  (cytosol)
   Genes: 1116174.3.1707_56.peg

159. Sulfinpyrazone Sulfone Glucuronide beta-glucuronidase
   H2O + Sulfinpyrazone Sulfone Glucuronide => D-glucuronate + Sulfinpyrazone Sulfone  (cytosol)
   Genes: 1116174.3.1707_56.peg

160. Sitagliptin M3 (Ether Glucuronide Conjugate Of A Hydroxylated Derivative) beta-glucuronidase
   H2O + Sitagliptin M3 (Ether Glucuronide Conjugate Of A Hydroxylated Derivative) => D-glucuronate + Sitagliptin  (cytosol)
   Genes: 1116174.3.1707_56.peg

161. Sitagliptin M4 (N-Carbomyl Glucuronide Conjugate) beta-glucuronidase
   H2O + H+ + Sitagliptin M4 (N-Carbomyl Glucuronide Conjugate) => CO2 + D-glucuronate + Sitagliptin  (cytosol)
   Genes: 1116174.3.1707_56.peg

162. S-4-Hydroxywarfarin Glucuronate beta-glucuronidase
   S-4-Hydroxywarfarin Glucuronate + H2O => S-4-Hydroxywarfarin + D-glucuronate + 2 H+  (cytosol)
   Genes: 1116174.3.1707_56.peg

163. S-6-Hydroxywarfarin Glucuronate beta-glucuronidase
   S-6-Hydroxywarfarin Glucuronate + H2O => S-6-Hydroxywarfarin + D-glucuronate + 2 H+  (cytosol)
   Genes: 1116174.3.1707_56.peg

164. N-(2-Methyl-3-Chlorophenyl)-Anthranilic Acid beta-glucuronidase
   H2O + N-(2-Methyl-3-Chlorophenyl)-Anthranilic Acid => D-glucuronate + H+ + Tolfenamic Acid  (cytosol)
   Genes: 1116174.3.1707_56.peg

165. Troglitazone Glucuronide beta-glucuronidase
   H2O + Troglitazone Glucuronide => D-glucuronate + Troglitazone  (cytosol)
   Genes: 1116174.3.1707_56.peg

166. NAD(P) transhydrogenase, periplasmatic, EC 1.6.1.1
   2 H+ [periplasm] + NADH [cytosol] + NADP+ [cytosol] => 2 H+ [cytosol] + NAD+ [cytosol] + NADPH [cytosol]

167. N-(2-Hydroxymethyl-3-Chlorophenyl)-Anthranilic Acid beta-glucuronidase
   H2O + N-(2-Hydroxymethyl-3-Chlorophenyl)-Anthranilic Acid => D-glucuronate + H+ + Tolfenamic Acid 2  (cytosol)
   Genes: 1116174.3.1707_56.peg

168. N-(2-Hydroxymethyl-3-Chloro-4-Hydroxyphenyl)-Anthranilic Acid beta-glucuronidase
   H2O + N-(2-Hydroxymethyl-3-Chloro-4-Hydroxyphenyl)-Anthranilic Acid => D-glucuronate + H+ + Tolfenamic Acid 2A  (cytosol)
   Genes: 1116174.3.1707_56.peg

169. N-(2-Formyl-3-Chlorophenyl) Anthranilic Acid beta-glucuronidase
   H2O + N-(2-Formyl-3-Chlorophenyl) Anthranilic Acid => D-glucuronate + H+ + Tolfenamic Acid 3  (cytosol)
   Genes: 1116174.3.1707_56.peg

170. Tolfenamic Acid M4A beta-glucuronidase
   H2O + Tolfenamic Acid M4A => D-glucuronate + H+ + Tolfenamic Acid 1A  (cytosol)
   Genes: 1116174.3.1707_56.peg

171. N-(2-Methyl-3- Chloro-4-Hydroxyphenyl)-Anthranilic Acid beta-glucuronidase
   H2O + N-(2-Methyl-3- Chloro-4-Hydroxyphenyl)-Anthranilic Acid => D-glucuronate + H+ + Tolfenamic Acid 1A  (cytosol)
   Genes: 1116174.3.1707_56.peg

172. Tolfenamic Acid M5A beta-glucuronidase
   H2O + Tolfenamic Acid M5A => D-glucuronate + Tolfenamic Acid 1B  (cytosol)
   Genes: 1116174.3.1707_56.peg

173. Tolfenamic Acid M5B beta-glucuronidase
   H2O + Tolfenamic Acid M5B => D-glucuronate + N-(2-Methyl-3-Chloro-5-Hydroxyphenyl)-Anthranilic Acid  (cytosol)
   Genes: 1116174.3.1707_56.peg

174. N-(2-Methyl-3-Chloro-5-Hydroxyphenyl)-Anthranilic Acid beta-glucuronidase
   H2O + N-(2-Methyl-3-Chloro-5-Hydroxyphenyl)-Anthranilic Acid => D-glucuronate + H+ + Tolfenamic Acid 1B  (cytosol)
   Genes: 1116174.3.1707_56.peg

175. N-(2-Carboxy-3-Chlorophenyl)-Anthranilic Acid beta-glucuronidase
   H2O + N-(2-Carboxy-3-Chlorophenyl)-Anthranilic Acid => D-glucuronate + H+ + Tolfenamic Acid 4  (cytosol)
   Genes: 1116174.3.1707_56.peg

176. N-(2-Methyl-3-Chloro-4-Metoxyphenyl)-Anthranilic Acid beta-glucuronidase
   H2O + N-(2-Methyl-3-Chloro-4-Metoxyphenyl)-Anthranilic Acid => D-glucuronate + H+ + Tolfenamic Acid 1X  (cytosol)
   Genes: 1116174.3.1707_56.peg

177. Telmisartan Glucuronide beta-glucuronidase
   H2O + Telmisartan Glucuronide => D-glucuronate + H+ + Telmisartan  (cytosol)
   Genes: 1116174.3.1707_56.peg

178. Tolcapone N-Acetyl Amino Glucuronide beta-glucuronidase
   H2O + Tolcapone N-Acetyl Amino Glucuronide => D-glucuronate + Tolcapone N-Acetyl Amino Metabolite  (cytosol)
   Genes: 1116174.3.1707_56.peg

179. Tolcapone Amine Glucuronide beta-glucuronidase
   H2O + Tolcapone Amine Glucuronide => D-glucuronate + Tolcapone Amine Derivative  (cytosol)
   Genes: 1116174.3.1707_56.peg

180. Tolcapone 3-Beta-D-Glucuronide beta-glucuronidase
   H2O + Tolcapone 3-Beta-D-Glucuronide => D-glucuronate + Tolcapone  (cytosol)
   Genes: 1116174.3.1707_56.peg

181. Tempol 1-O-Glucuronide And 4-O-Glucoside beta-glucuronidase
   H2O + Tempol 1-O-Glucuronide And 4-O-Glucoside => D-glucuronate + H+ + Tempol 4-O-Glucoside  (cytosol)
   Genes: 1116174.3.1707_56.peg

182. Tempol 4-O-Glucuronide beta-glucuronidase
   H2O + Tempol 4-O-Glucuronide => D-glucuronate + H+ + Tempol Hydroxylamine  (cytosol)
   Genes: 1116174.3.1707_56.peg

183. thiomethyl-sulphoxide-acetaminophen-glucuronide beta-glucuronidase
   H2O + thiomethyl-sulphoxide-acetaminophen-glucuronide => D-glucuronate + thiomethyl-sulphoxide-conjugate-acetaminophen  (cytosol)
   Genes: 1116174.3.1707_56.peg

184. Eltrombopag M3 (Glucuronide Conjugate) beta-glucuronidase
   2 S-Adenosyl-L-homocysteine + Eltrombopag M3 (Glucuronide Conjugate) + 4 H+ + 2 NADH => 2 S-Adenosyl-L-methionine + D-glucuronate + 2 NAD+ + Sb-611855 (Intermediate Of M3)  (cytosol)
   Genes: 1116174.3.1707_56.peg

185. glucuronide-conjugate of 3-methoxy-acetaminophen beta-glucuronidase
   S-Adenosyl-L-methionine + glucuronide-conjugate of 3-methoxy-acetaminophen + H2O => 3-methoxy-acetaminophen + S-Adenosyl-L-homocysteine + D-glucuronate + H+  (cytosol)
   Genes: 1116174.3.1707_56.peg

Genes: 1116174.3.1707_56.peg, 1116174.3.2312_36.peg, 1116174.3.2060_48.peg, 1116174.3.351.peg